Carnitine shuttle (peroxisomal) in Homo sapiens
Subsystem of ecModel_batch (SysBioChalmers/EnzymeConstrained_humanModels), a genome-scale metabolic model of Homo sapiens. It holds 20 reactions and 6 genes.

- L-carnitine [cytosol] + malonyl-carnitin [peroxisome] => L-carnitine [peroxisome] + malonyl-carnitin [cytosol]. HMR_3027, no gene assigned.
- L-carnitine [peroxisome] + malonyl-carnitin [cytosol] => L-carnitine [cytosol] + malonyl-carnitin [peroxisome]. (reversible), no gene assigned.
- L-carnitine [cytosol] + L-octanoylcarnitine [peroxisome] => L-carnitine [peroxisome] + L-octanoylcarnitine [cytosol]. HMR_3033, encoded by SLC25A20 or SLC25A29.
- L-carnitine [peroxisome] + L-octanoylcarnitine [cytosol] => L-carnitine [cytosol] + L-octanoylcarnitine [peroxisome]. (reversible), encoded by SLC25A20 or SLC25A29.
- L-carnitine [cytosol] + O-propanoylcarnitine [peroxisome] => L-carnitine [peroxisome] + O-propanoylcarnitine [cytosol]. HMR_3035, encoded by SLC25A20 or SLC25A29.
- L-carnitine [peroxisome] + O-propanoylcarnitine [cytosol] => L-carnitine [cytosol] + O-propanoylcarnitine [peroxisome]. (reversible), encoded by SLC25A20 or SLC25A29.
- L-carnitine [cytosol] + O-acetylcarnitine [peroxisome] + 7.215e-06 prot_P43155 [extracellular] => L-carnitine [peroxisome] + O-acetylcarnitine [cytosol]. (No1), encoded by CRAT.
- L-carnitine + malonyl-CoA => pmet_HMR_3028_REV in the peroxisome. (reversible) (arm), encoded by CPT1A or CPT1C.
- 0.0057438 prot_P50416 [extracellular] + pmet_HMR_3028_REV [peroxisome] => CoA [peroxisome] + malonyl-carnitin [peroxisome]. (reversible) (No1), encoded by CPT1A.
- CoA + malonyl-carnitin => pmet_HMR_3028 in the peroxisome. (arm), encoded by CPT1A or CPT1C.
- 0.0057438 prot_P50416 [extracellular] + pmet_HMR_3028 [peroxisome] => L-carnitine [peroxisome] + malonyl-CoA [peroxisome]. (No1), encoded by CPT1A.
- L-carnitine [peroxisome] + O-acetylcarnitine [cytosol] + 7.215e-06 prot_P43155 [extracellular] => L-carnitine [cytosol] + O-acetylcarnitine [peroxisome]. (reversible) (No1), encoded by CRAT.
- CoA [peroxisome] + O-acetylcarnitine [peroxisome] + 7.215e-06 prot_P43155 [extracellular] => acetyl-CoA [peroxisome] + L-carnitine [peroxisome]. (No1), encoded by CRAT.
- acetyl-CoA [peroxisome] + L-carnitine [peroxisome] + 7.215e-06 prot_P43155 [extracellular] => CoA [peroxisome] + O-acetylcarnitine [peroxisome]. (reversible) (No1), encoded by CRAT.
- L-carnitine [peroxisome] + octanoyl-CoA [peroxisome] + 0.00075689 prot_Q9UKG9 [extracellular] => CoA [peroxisome] + L-octanoylcarnitine [peroxisome]. (reversible) (No1), encoded by CROT.
- CoA [peroxisome] + L-octanoylcarnitine [peroxisome] + 0.00075689 prot_Q9UKG9 [extracellular] => L-carnitine [peroxisome] + octanoyl-CoA [peroxisome]. (No1), encoded by CROT.
- L-carnitine [peroxisome] + propanoyl-CoA [peroxisome] + 7.215e-06 prot_P43155 [extracellular] => CoA [peroxisome] + O-propanoylcarnitine [peroxisome]. (reversible) (No1), encoded by CRAT.
- CoA [peroxisome] + O-propanoylcarnitine [peroxisome] + 7.215e-06 prot_P43155 [extracellular] => L-carnitine [peroxisome] + propanoyl-CoA [peroxisome]. (No1), encoded by CRAT.
- 0.0057438 prot_Q8TCG5 [extracellular] + pmet_HMR_3028 [peroxisome] => L-carnitine [peroxisome] + malonyl-CoA [peroxisome]. (No2), encoded by CPT1C.
- 0.0057438 prot_Q8TCG5 [extracellular] + pmet_HMR_3028_REV [peroxisome] => CoA [peroxisome] + malonyl-carnitin [peroxisome]. (reversible) (No2), encoded by CPT1C.

Genes: SLC25A20, SLC25A29, CPT1A, CPT1C, CRAT, CROT